One subsystem of Path2Models BMID000000141793, a genome-scale metabolic model of Lactobacillus delbrueckii subsp. bulgaricus (strain ND02): 1 reaction and 4 genes.
The model assigns no subsystems; reactions are grouped by the KEGG pathway of their KEGG reaction, so a group may be only a fragment of its pathway. Arrows are two-way because the pipeline did not curate directions.

1. Acetyl-CoA:carbon-dioxide ligase (ADP-forming), EC 6.4.1.2
   H(+) + malonyl-CoA(5-) + ADP + phosphate ⇌ acetyl-CoA(4-) + ATP + bicarbonate  (intracellular)
   Genes: LDBND_0827 or LDBND_0829 or LDBND_0830 or LDBND_0831

Subsystem: Aflatoxin biosynthesis